One subsystem of E. coli iJR904 (bioasp/meneco-pp), a genome-scale metabolic model of an organism or community that the file does not name: 158 reactions.
The model file names no subsystems; reactions are grouped by the subsystem or pathway that their identifiers have in BiGG, VMH, KEGG or MetaCyc, so a group may be only a fragment of its pathway.

Boundary reactions, cytosol, leaves the system: 5'-deoxyribose; S-Adenosyl-4-methylthio-2-oxobutanoate.
Boundary reactions, extraorganism, both ways: 1,5-Diaminopentane; 2-Dehydro-3-deoxy-D-gluconate; 4-Aminobutanoate; 4-Hydroxyphenylacetaldehyde; Acetate; Acetoacetate; Acetaldehyde; N-Acetyl-D-galactosamine; N-Acetyl-D-glucosamine; N-Acetyl-D-mannosamine; N-Acetylneuraminate; Adenine; Adenosine; Adenosylcobalamin; 2-Oxoglutarate; D-Alanyl-D-alanine; Allantoin; AMP C10H12N5O7P; Arbutin C12H16O7; Arsenite; Biotin; Butyrate (n-C4:0); Butanesulfonate; Calcium; Cobinamide; Cob(I)alamin; Cadmium; Cys Gly C5H10N2O3S; Choline C5H14NO; N,N'-diacetylchitobiose; Citrate; Chloride; CMP C9H12N3O8P; CO2; Co2+; L-Carnitine; Cytosine; Copper; Cyanate; Cytidine; Deoxycytidine; Dodecanoate (n-C12:0); Deoxyguanosine; Deoxyinosine; Dimethyl sulfide; Dimethyl sulfoxide; Dopamine; DTMP C10H13N2O8P; Deoxyuridine; Ethanolamine; Ethanesulfonate; Ethanol; Formaldehyde; Fe2+; Iron (Fe3+); Ferrichrome; Formate; D-Fructose; D-Fructuronate; Fumarate; D-Glucose 6-phosphate; D-Galactose; Galactitol; D-Galacturonate; D-Glucosamine; Gamma-butyrobetaine; D-Gluconate; D-Glucarate; D-Glucuronate; Glycine; Glycine betaine; Glycerol; Glycerol 3-phosphate; Glycolate C2H3O3; Guanosine; Oxidized glutathione; Reduced glutathione; GTP C10H12N5O14P3; Guanine; H+; Hydrogen; H2O; Hydrogen peroxide; Hydrogen sulfide; Hexadecanoate (n-C16:0); Mercury charged 2 Hg; Hypoxanthine; Indole; Myo-Inositol; Inosine; Isethionic acid; Potassium; Lactose C12H22O11; Maltose C12H22O11; Maltohexaose; Maltotriose C18H32O16; D-Mannose; D-Mannose 6-phosphate; Melibiose C12H22O11; Methanol; Magnesium; Manganese; D-Mannitol; Molybdate; Methanesulfonate; Nitrous oxide; Sodium; Nicotinate; Ammonium; Nickel; NMN C11H14N2O8P; Nitric oxide; Nitrite; Nitrate; O2; Octadecanoate (n-C18:0); Octadecenoate (n-C18:1); Ornithine; Orotate C5H3N2O4; Phenethylamine; Protoheme C34H30FeN4O4; Phosphate; Propionate (n-C3:0); Propanal; Phenylpropanoate; Phosphonate; Putrescine; Pyridoxamine; Pyridoxal; Pyridoxine; Pyruvate; L-Rhamnose; Selenate; Shikimate; Sulfite; Sulfate; Spermidine; Succinate; Sucrose C12H22O11; Sulfoacetate; Taurine C2H7NO3S; Thiamin; Thymine C5H6N2O2; Thymidine C10H14N2O5; Trimethylamine; Trimethylamine N-oxide; Trehalose; Thiosulfate; Tetradecanoate (n-C14:0); Tyramine.
Boundary reactions, extraorganism, both ways: Uracil; Urea CH4N2O; Uridine; Xanthine; Xanthosine; Zinc.

Subsystem: Exchange/demand reaction